Pathway: Pyruvate metabolism - Bacillus sp. JS
KEGG pathway bjs00620
Organism: Bacillus sp. JS (Prokaryotes > Bacteria > Bacilli > Bacillus)
Projected from a reference pathway through KEGG orthologs, so not all of it need apply to this organism.
Class: Metabolism > Carbohydrate metabolism

## Pyruvate oxidation, pyruvate => acetyl-CoA (module M00307, complete in this genome)
1. Pyruvate + Thiamin diphosphate => 2-(alpha-Hydroxyethyl)thiamine diphosphate. Pyruvate + Thiamin diphosphate <=> 2-(alpha-Hydroxyethyl)thiamine diphosphate + CO2 (R00014, EC 1.2.4.1). Catalysed by pyruvate dehydrogenase E1 component subunit alpha: MY9_1597; pyruvate dehydrogenase E1 component subunit beta: MY9_1598.
2. 2-(alpha-Hydroxyethyl)thiamine diphosphate + Enzyme N6-(lipoyl)lysine <=> [Dihydrolipoyllysine-residue acetyltransferase] S-acetyldihydrolipoyllysine + Thiamin diphosphate (R03270, EC 1.2.4.1). Catalysed by pyruvate dehydrogenase E1 component subunit alpha: MY9_1597; pyruvate dehydrogenase E1 component subunit beta: MY9_1598.
3. [Dihydrolipoyllysine-residue acetyltransferase] S-acetyldihydrolipoyllysine <=> Acetyl-CoA + Enzyme N6-(dihydrolipoyl)lysine. Acetyl-CoA + Enzyme N6-(dihydrolipoyl)lysine <=> CoA + [Dihydrolipoyllysine-residue acetyltransferase] S-acetyldihydrolipoyllysine (R02569, EC 2.3.1.12). Catalysed by pyruvate dehydrogenase E2 component (dihydrolipoyllysine-residue acetyltransferase): MY9_0899, MY9_1599.
Alternative to steps 1-3: Pyruvate => Acetyl-CoA. Pyruvate + CoA + NAD+ <=> Acetyl-CoA + CO2 + NADH + H+ (R00209, EC 1.2.1.104). Catalysed by pyruvate dehydrogenase E1 component subunit alpha: MY9_1597; pyruvate dehydrogenase E1 component subunit beta: MY9_1598; dihydrolipoyl dehydrogenase: MY9_0900, MY9_1600, MY9_2424; pyruvate dehydrogenase E2 component (dihydrolipoyllysine-residue acetyltransferase): MY9_0899, MY9_1599.
4. Enzyme N6-(dihydrolipoyl)lysine <=> Enzyme N6-(lipoyl)lysine. Enzyme N6-(dihydrolipoyl)lysine + NAD+ <=> Enzyme N6-(lipoyl)lysine + NADH + H+ (R07618, EC 1.8.1.4). Catalysed by dihydrolipoyl dehydrogenase: MY9_0900, MY9_1600, MY9_2424.

## Phosphate acetyltransferase-acetate kinase pathway, acetyl-CoA => acetate (module M00579, complete in this genome)
1. Acetyl-CoA <=> Acetyl phosphate. Acetyl-CoA + Orthophosphate <=> CoA + Acetyl phosphate (R00230, EC 2.3.1.8). Catalysed by phosphate acetyltransferase: MY9_3856.
2. Acetyl phosphate <=> Acetate. ATP + Acetate <=> ADP + Acetyl phosphate (R00315, EC 2.7.2.1). Catalysed by acetate kinase: MY9_2945.

## Further reactions
Oxaloacetate <=> (S)-Malate. (S)-Malate + NAD+ <=> Oxaloacetate + NADH + H+ (R00342, EC 1.1.1.37). Catalysed by malate dehydrogenase: MY9_2904.
Phosphoenolpyruvate => Pyruvate. ATP + Pyruvate <=> ADP + Phosphoenolpyruvate (R00200, EC 2.7.1.40). Catalysed by pyruvate kinase: MY9_2911.
Pyruvate => Acetyl phosphate. Pyruvate + Orthophosphate + Oxygen <=> Acetyl phosphate + Hydrogen peroxide + CO2 (R00207, EC 1.2.3.3). Catalysed by pyruvate oxidase: MY9_0454.
Acetyl phosphate => Acetate. Acetyl phosphate + H2O <=> Acetate + Orthophosphate (R00317, EC 3.6.1.7). Catalysed by acylphosphatase: MY9_0855.
Acetate <=> Acetyl adenylate. ATP + Acetate <=> Diphosphate + Acetyl adenylate (R00316, EC 6.2.1.1). Catalysed by acetyl-CoA synthetase: MY9_2956, MY9_2971.
Acetyl adenylate <=> Acetyl-CoA. Acetyl adenylate + CoA <=> AMP + Acetyl-CoA (R00236, EC 6.2.1.1). Catalysed by acetyl-CoA synthetase: MY9_2956, MY9_2971.
Acetyl-CoA => Acetoacetyl-CoA. 2 Acetyl-CoA <=> CoA + Acetoacetyl-CoA (R00238, EC 2.3.1.9). Catalysed by acetyl-CoA C-acetyltransferase: MY9_1137, MY9_2435.
(S)-Malate <=> Pyruvate. (S)-Malate + NAD+ <=> Pyruvate + CO2 + NADH + H+ (R00214, EC 1.1.1.38). Catalysed by malate dehydrogenase (oxaloacetate-decarboxylating): MY9_2371, MY9_3787, MY9_2916, MY9_2991.
Pyruvate => Oxaloacetate. ATP + Pyruvate + HCO3- <=> ADP + Orthophosphate + Oxaloacetate (R00344, EC 6.4.1.1). Catalysed by pyruvate carboxylase: MY9_1626.
Acetyl-CoA => Malonyl-CoA. ATP + Acetyl-CoA + HCO3- <=> ADP + Orthophosphate + Malonyl-CoA (R00742, EC 6.4.1.2). Catalysed by acetyl-CoA carboxylase, biotin carboxylase subunit: MY9_1992, MY9_2456; acetyl-CoA carboxylase carboxyl transferase subunit alpha: MY9_2914; acetyl-CoA carboxylase carboxyl transferase subunit beta: MY9_2915; acetyl-CoA carboxylase biotin carboxyl carrier protein: MY9_1991, MY9_2457.
Acetyl-CoA => alpha-Isopropylmalate. alpha-Isopropylmalate + CoA <=> Acetyl-CoA + 3-Methyl-2-oxobutanoic acid + H2O (R01213, EC 2.3.3.13). Catalysed by 2-isopropylmalate synthase: MY9_2814.
Oxaloacetate <=> Phosphoenolpyruvate. ATP + Oxaloacetate <=> ADP + Phosphoenolpyruvate + CO2 (R00341, EC 4.1.1.49). Catalysed by phosphoenolpyruvate carboxykinase (ATP): MY9_3059.
Phosphoenolpyruvate => Pyruvate. Nucleoside triphosphate + Pyruvate <=> NDP + Phosphoenolpyruvate (R02320, EC 2.7.1.40). Catalysed by pyruvate kinase: MY9_2911.
(S)-Malate <=> Fumarate. (S)-Malate <=> Fumarate + H2O (R01082, EC 4.2.1.2). Catalysed by fumarate hydratase, class II: MY9_3343.
(S)-Lactate <=> Pyruvate. (S)-Lactate + NAD+ <=> Pyruvate + NADH + H+ (R00703, EC 1.1.1.27). Catalysed by L-lactate dehydrogenase: MY9_0313.
Acetaldehyde <=> Acetate. Acetaldehyde + NAD+ + H2O <=> Acetate + NADH + H+ (R00710, EC 1.2.1.3). Catalysed by aldehyde dehydrogenase (NAD+): MY9_3891, MY9_4122, MY9_2113, MY9_3999.
Ethanol <=> Acetaldehyde. Ethanol + NAD+ <=> Acetaldehyde + NADH + H+ (R00754, EC 1.1.1.1). Catalysed by S-(hydroxymethyl)glutathione dehydrogenase / alcohol dehydrogenase: MY9_2680.
(R)-S-Lactoylglutathione => (R)-Lactate. (R)-S-Lactoylglutathione + H2O <=> Glutathione + (R)-Lactate (R01736, EC 3.1.2.6). Catalysed by hydroxyacylglutathione hydrolase: MY9_2503.
Methylglyoxal <=> (S)-Lactaldehyde. (S)-Lactaldehyde + NADP+ <=> Methylglyoxal + NADPH + H+ (R02260, EC 1.1.1.283). Catalysed by methylglyoxal/glyoxal reductase: MY9_3386, MY9_2896.
(R)-S-Lactoylglutathione <=> Methylglyoxal. (R)-S-Lactoylglutathione <=> Glutathione + Methylglyoxal (R02530, EC 4.4.1.5). Catalysed by lactoylglutathione lyase: MY9_4226, MY9_2859, MY9_3940, MY9_2677, MY9_0808.

## Other genes on the map
MY9_3510: putative 2-hydroxyacid dehydrogenase [K00090; EC 1.1.1.79, 1.1.1.81, 1.1.1.215]

## Compounds on the reference map, across all species
Pyruvate; Acetyl-CoA; Acetate; Oxaloacetate; Succinate; Formate; Thiamin diphosphate; Phosphoenolpyruvate; Malonyl-CoA; Acetaldehyde; Fumarate; (S)-Malate; (S)-Lactate; Acetyl phosphate; (R)-Lactate; Acetoacetyl-CoA; (S)-Lactaldehyde; Ethanol; Methylglyoxal; (R)-Lactaldehyde; (R)-2-Hydroxybutane-1,2,4-tricarboxylate; (R)-2-Ethylmalate; alpha-Isopropylmalate; Acetylenedicarboxylate; (R)-S-Lactoylglutathione; 2-Hydroxyethylenedicarboxylate; 2-(alpha-Hydroxyethyl)thiamine diphosphate; Acetyl adenylate; 2-Propylmalate; Enzyme N6-(lipoyl)lysine; Enzyme N6-(dihydrolipoyl)lysine; [Dihydrolipoyllysine-residue acetyltransferase] S-acetyldihydrolipoyllysine

## Modules complete in this genome
Phosphate acetyltransferase-acetate kinase pathway, acetyl-CoA => acetate (M00579)
Pyruvate oxidation, pyruvate => acetyl-CoA (M00307)

## Related pathways
Glycolysis / Gluconeogenesis; Citrate cycle (TCA cycle); Fatty acid biosynthesis; Alanine, aspartate and glutamate metabolism; Glycine, serine and threonine metabolism; Valine, leucine and isoleucine biosynthesis; Lysine biosynthesis; Glyoxylate and dicarboxylate metabolism; Propanoate metabolism; Butanoate metabolism; Nicotinate and nicotinamide metabolism
